De Novo Triacylglycerol Biosynthesis TG(18:0/20:3(8Z,11Z,14Z)/22:2(13Z,16Z)) (SMP0090033, PW091053)

Organism: Rattus norvegicus
Category: Metabolic

Summary:
A triglyceride (TG, triacylglycerol, TAG, or triacylglyceride) is an ester derived from glycerol and three fatty acids. Triglycerides are the main constituents of body fat in humans and other animals, as well as vegetable fat. They are also present in the blood to enable the bidirectional transference of adipose fat and blood glucose from the liver, and are a major component of human skin oils (Wikipedia). De novo biosynthesis of triglycerides is also known as the phosphatidic acid pathway, and it is mainly associated with the liver and adipose tissue. All membrane-localized enzymes are coloured dark green in the image. First, dihydroxyacetone phosphate (or glycerone phosphate) from glycolysis is used by the cytosolic enzyme glycerol-3-phosphate dehydrogenase [NAD(+)] to synthesize sn-glycerol 3-phosphate. Second, the mitochondrial outer membrane enzyme glycerol-3-phosphate acyltransferase esterifies an acyl-group to the sn-1 position of sn-glycerol 3-phosphate to form 1-acyl-sn-glycerol 3-phosphate (lysophosphatidic acid or LPA). The next three steps are localized to the endoplasmic reticulum membrane. The enzyme 1-acyl-sn-glycerol-3-phosphate acyltransferase converts LPA into phosphatidic acid (1,2-diacyl-sn-glycerol 3-phosphate) by esterifying an acyl-group to the sn-2 position of the glycerol backbone. Next, magnesium-dependent phosphatidate phosphatase catalyzes the conversion of phosphatidic acid into diacylglycerol. Last, the enzyme diacylglycerol O-acyltransferase synthesizes triacylglycerol from diacylglycerol and a fatty acyl-CoA.

Steps:
1. NADH + Dihydroxyacetone phosphate + Hydrogen Ion => NAD + Glycerol 3-phosphate; enzyme: Glycerol-3-phosphate dehydrogenase [NAD(+)], cytoplasmic (Gpd1l)
2. Stearoyl-CoA + Glycerol 3-phosphate => Coenzyme A + LPA(18:0/0:0); enzyme: Glycerol-3-phosphate acyltransferase 2, mitochondrial (Gpat2)
3. Transport: LPA(18:0/0:0) [Mitochondrial Outer Membrane] => LPA(18:0/0:0) [Endoplasmic Reticulum Membrane]
4. LPA(18:0/0:0) + Dihomo-gamma-Linolenoyl-CoA => Coenzyme A + PA(18:0/20:3(8Z,11Z,14Z)); enzyme: 1-acylglycerol-3-phosphate O-acyltransferase 1
5. Water + PA(18:0/20:3(8Z,11Z,14Z)) => DG(18:0/20:3(8Z,11Z,14Z)/0:0) + Phosphate; enzyme: Lipin 2
6. DG(18:0/20:3(8Z,11Z,14Z)/0:0) + Docosadienoyl-CoA => Coenzyme A + TG(18:0/20:3(8Z,11Z,14Z)/22:2(13Z,16Z)); enzyme: Diacylglycerol O-acyltransferase (Dgat1)

Linked pathways:
Glycolysis via Dihydroxyacetone phosphate

Proteins:
Glycerol-3-phosphate dehydrogenase [NAD(+)] (Gpd1l, D3ZAP9); Glycerol-3-phosphate acyltransferase 2, mitochondrial (Gpat2, D3ZI76); 1-acylglycerol-3-phosphate O-acyltransferase 1; Lipin 2; Diacylglycerol O-acyltransferase 1 (Dgat1, Q9ERM3)

Metabolites:
Coenzyme A; DG(18:0/20:3(8Z,11Z,14Z)/0:0); Dihomo-gamma-Linolenoyl-CoA; Dihydroxyacetone phosphate; Docosadienoyl-CoA; Glycerol 3-phosphate; Hydrogen Ion; LPA(18:0/0:0); NAD; NADH; PA(18:0/20:3(8Z,11Z,14Z)); Phosphate; Stearoyl-CoA; TG(18:0/20:3(8Z,11Z,14Z)/22:2(13Z,16Z)); Water